Pathway: Biosynthesis of siderophore group nonribosomal peptides - Achromobacter xylosoxidans NBRC 15126 = ATCC 27061
KEGG pathway axn01053
Organism: Achromobacter xylosoxidans NBRC 15126 = ATCC 27061 (Prokaryotes > Bacteria > Betaproteobacteria > Achromobacter)
The steps and any description are KEGG's general ones. This genome's genes are matched to them by orthology.
Only part of this genome's gene assignments is listed here.
Class: Metabolism > Metabolism of terpenoids and polyketides

[Genes]
- AX27061_1201: hypothetical protein [K04783; EC 6.3.2.-]
- AX27061_1197: iron aquisition yersiniabactin synthesis enzyme (Irp2) [K04784]
- AX27061_1199: siderophore biosynthesis protein [K04785]
- AX27061_1198: iron aquisition yersiniabactin synthesis enzyme (Irp1,polyketide synthetase) [K04786]
